AGORA2 Cutibacterium acnes C1: Folate metabolism
Organism: Cutibacterium acnes C1
30 reactions and 31 genes.

1. 4-amino-4-deoxychorismate synthase, EC 2.6.1.85
   chorismate + L-glutamine → 4-amino-4-deoxychorismate + L-glutamate  (cytosol)
   Genes: 1234380.3.2099_21_22.peg or 1234380.3.2099_21_22.peg

2. 4-aminobenzoate synthase, EC 4.1.3.38
   4-amino-4-deoxychorismate → 4-Aminobenzoate + H+ + Pyruvate  (cytosol)
   Genes: 1234380.3.2394.peg

3. dihydropteroate synthase, EC 2.5.1.15
   2-Amino-4-hydroxy-6-hydroxymethyl-7,8-dihydropteridine + 4-Aminobenzoate → Dihydropteroate + H2O  (cytosol)
   Genes: (PAC1_RS01440 or WP_002517047.1) or WP_002516846.1

4. dihydrofolate synthase, EC 6.3.2.12
   ATP + Dihydropteroate + L-glutamate → ADP + 7,8-Dihydrofolate + H+ + phosphate  (cytosol)
   Genes: 1234380.3.908_11_19.peg

5. dihydrofolate reductase, EC 1.5.1.3
   7,8-Dihydrofolate + NADP+ ⇌ Folate + NADPH  (cytosol)
   Genes: PAC1_RS08495

6. Dihydrofolate Reductase, EC 1.5.1.3
   7,8-Dihydrofolate + H+ + NADPH ⇌ NADP+ + 5,6,7,8-Tetrahydrofolate  (cytosol)
   Genes: 1234380.3.1781_12.peg

7. 5-Formyltetrahydrofolate:L-glutamate N-formiminotransferase
   5-formyltetrahydrofolate(2-) + L-glutamate ⇌ H+ + N-Formyl-L-glutamate + 5,6,7,8-Tetrahydrofolate  (cytosol)
   Genes: PAC1_RS06150 or WP_015011562.1

8. TetrahydrofolateL-glutamate gamma-ligase (ADP-forming), EC 6.3.2.17
   ATP + L-glutamate + 5,6,7,8-Tetrahydrofolate → ADP + H+ + phosphate + Tetrahydrofolyl-[Glu](2)  (cytosol)
   Genes: 1234380.3.908_11_19.peg

9. Formate-Tetrahydrofolate Ligase, EC 6.3.2.17
   ATP + Formate + 5,6,7,8-Tetrahydrofolate → 10-Formyltetrahydrofolate + ADP + phosphate  (cytosol)
   Genes: PAC1_RS00235 or WP_032496461.1

10. Folylpolyglutamate Synthetase (10Fthf), EC 6.3.2.17
   10-Formyltetrahydrofolate + ATP + 4 L-glutamate → 10-formyltetrahydrofolate-[Glu](5) + ADP + 3 H2O + H+ + phosphate  (cytosol)
   Genes: PAC1_RS04330 and PAC1_RS04330

11. formyltetrahydrofolate deformylase, EC 3.5.1.10
   10-Formyltetrahydrofolate + H2O → Formate + H+ + 5,6,7,8-Tetrahydrofolate  (cytosol)
   Genes: WP_002516034.1 or PAC1_RS08835

12. Glutamate formiminotransferase (EC 2.1.2.5) @ Glutamate formyltransferase
   5-Formiminotetrahydrofolate + L-glutamate ⇌ N-Formimidoyl-L-glutamate + H+ + 5,6,7,8-Tetrahydrofolate  (cytosol)
   Genes: WP_015011562.1 or PAC1_RS06150

13. Glycine Cleavage System, EC 2.1.2.10
   Glycine + NAD+ + 5,6,7,8-Tetrahydrofolate → CO2 + 5,10-Methylenetetrahydrofolate + NADH + Ammonium  (cytosol)
   Genes: PAC1_RS08880 or WP_002515979.1

14. methylenetetrahydrofolate reductase NADPH2, EC 1.5.1.20
   5-Methyltetrahydrofolate + NADP+ ⇌ 2 H+ + 5,10-Methylenetetrahydrofolate + NADPH  (cytosol)
   Genes: PAC1_RS03760

15. Methylenetetrahydrofolate Dehydrogenase (NADP), EC 1.5.1.5
   5,10-Methylenetetrahydrofolate + NADP+ ⇌ 5,10-Methenyltetrahydrofolate + NADPH  (cytosol)
   Genes: PAC1_RS08855 and PAC1_RS08855

16. aminomethyltransferase
   5-formyltetrahydrofolate(2-) + H+ ⇌ H2O + 5,10-Methenyltetrahydrofolate  (cytosol)
   Genes: PAC1_RS08880 or WP_002515979.1

17. Methenyltetrahydrofolate Cyclohydrolase, EC 3.5.4.9
   H2O + 5,10-Methenyltetrahydrofolate ⇌ 10-Formyltetrahydrofolate + H+  (cytosol)
   Genes: (WP_032496461.1 or PAC1_RS00235) or (PAC1_RS08855 and PAC1_RS08855)

18. rxn03005
   N2-Formyl-N1-(5-phospho-D-ribosyl)glycinamide + 2 H+ + 5,6,7,8-Tetrahydrofolate ⇌ N1-(5-Phospho-D-ribosyl)glycinamide + H2O + 5,10-Methenyltetrahydrofolate  (cytosol)
   Genes: WP_002515979.1 or PAC1_RS08880

19. dihydropteroate synthase, EC 2.5.1.15
   2-Amino-4-hydroxy-6-hydroxymethyl-7,8-dihydropteridine diphosphate + 4-Aminobenzoate → Dihydropteroate + Diphosphate  (cytosol)
   Genes: 1234380.3.299.peg

20. alkaline phosphatase (Dihydroneopterin), EC 3.1.3.1
   7,8-dihydroneopterin 3-triphosphate(4-) + 3 H2O → Dihydroneopterin + 2 H+ + 3 phosphate  (cytosol)
   Genes: WP_002515785.1 or WP_002513310.1 or WP_002515940.1 or WP_002515873.1

21. dihydroneopterin aldolase, EC 4.1.2.25
   Dihydroneopterin → 2-Amino-4-hydroxy-6-hydroxymethyl-7,8-dihydropteridine + glycolaldehyde  (cytosol)
   Genes: 1234380.3.300_7.peg

22. 2-amino-4-hydroxy-6-hydroxymethyldihydropteridine diphosphokinase, EC 2.7.6.3
   2-Amino-4-hydroxy-6-hydroxymethyl-7,8-dihydropteridine + ATP → 2-Amino-4-hydroxy-6-hydroxymethyl-7,8-dihydropteridine diphosphate + AMP + H+  (cytosol)
   Genes: 1234380.3.301.peg

23. Meso-diaminopimelate D-dehydrogenase, EC 1.4.1.16
   meso-2,6-Diaminoheptanedioate + H2O + NADP+ ⇌ H+ + L-2-Amino-6-oxopimelate + NADPH + Ammonium  (cytosol)
   Genes: 1234380.3.1355.peg

24. Dihydroneopterin triphosphate pyrophosphatase, EC 3.6.1.-
   7,8-dihydroneopterin 3-triphosphate(4-) + H2O → Dihydroneopterin monophosphate + H+ + Diphosphate  (cytosol)

25. Dihydroneopterin monophosphate dephosphorylase, EC 3.6.1.-
   Dihydroneopterin monophosphate + H2O → Dihydroneopterin + phosphate  (cytosol)

26. 5-Formethyltetrahydrofolate Cyclo-Ligase, EC 6.3.3.2
   5-formyltetrahydrofolate(2-) + ATP → ADP + 5,10-Methenyltetrahydrofolate + phosphate  (cytosol)
   Genes: (WP_002517401.1 or PAC1_RS02505) or PAC1_RS11020

27. GTP 7, 8-8, 9-Dihydrolase, EC 3.5.4.16
   GTP + H2O → Formamidopyrimidine nucleoside triphosphate  (cytosol)
   Genes: PAC1_RS01400

28. Formamidopyrimidine Nucleoside Triphosphate 7, 8-8, 9-Dihydrolase, EC 3.5.4.16
   Formamidopyrimidine nucleoside triphosphate + H2O → 2,5-Diaminopyrimidine nucleoside triphosphate + Formate + H+  (cytosol)
   Genes: PAC1_RS01400

29. GTP 7, 8-8, 9-Dihydrolase, EC 3.5.4.16
   2,5-Diaminopyrimidine nucleoside triphosphate → 2,5-Diamino-6-(5-triphosphoryl-3,4-trihydroxy-2-oxopentyl)- amino-4-oxopyrimidine  (cytosol)
   Genes: PAC1_RS01400

30. 2-Amino-4-Hydroxy-6- (Erythro-1, 2, 3-Trihydroxypropyl) Dihydropteridine Triphosphate 7, 8-8, 9-Dihydrolase, EC 3.5.4.16
   7,8-dihydroneopterin 3-triphosphate(4-) + H2O → 2,5-Diamino-6-(5-triphosphoryl-3,4-trihydroxy-2-oxopentyl)- amino-4-oxopyrimidine  (cytosol)
   Genes: PAC1_RS01400